One subsystem of EMBL GEMs Clostridium symbiosum WAL 14163, a genome-scale metabolic model of Clostridium symbiosum WAL 14163: 20 reactions and 28 genes.
The model file names no subsystems; reactions are grouped by the subsystem or pathway that their identifiers have in BiGG, VMH, KEGG or MetaCyc, so a group may be only a fragment of its pathway.

reaction | equation | compartment | EC | gene rule | PMID
3-deoxy-D-arabino-heptulosonate 7-phosphate synthetase | D-Erythrose 4-phosphate + H2O + Phosphoenolpyruvate -> 2-Dehydro-3-deoxy-D-arabino-heptonate 7-phosphate + Phosphate | cytosol | 2.5.1.54 | aroF [WP_003498495_1] or QMP28_RS08960 [WP_003498941_1] | -
3-dehydroquinate synthase | 2-Dehydro-3-deoxy-D-arabino-heptonate 7-phosphate -> 3-Dehydroquinate + Phosphate | cytosol | 4.2.3.4 | aroB [WP_003504011_1] | -
3-dehydroquinate dehydratase, irreversible | 3-Dehydroquinate -> 3-Dehydroshikimate + H2O | cytosol | 4.2.1.10 | WP_003504775.1 or aroD [WP_003510549_1] | -
Shikimate dehydrogenase | 3-Dehydroshikimate + H+ + Nicotinamide adenine dinucleotide phosphate - reduced <-> Nicotinamide adenine dinucleotide phosphate + Shikimate | cytosol | 1.1.1.282 | WP_003503343.1 or WP_003503646.1 | -
Shikimate kinase | ATP + Shikimate -> ADP + H+ + Shikimate 5-phosphate | cytosol | 2.7.1.71 | QMP28_RS00655 [WP_003503314_1] | -
3-phosphoshikimate 1-carboxyvinyltransferase | Phosphoenolpyruvate + Shikimate 5-phosphate <-> 5-O-(1-Carboxyvinyl)-3-phosphoshikimate + Phosphate | cytosol | 2.5.1.19 | WP_003498499.1 | -
Chorismate synthase | 5-O-(1-Carboxyvinyl)-3-phosphoshikimate -> Chorismate + Phosphate | cytosol | 4.2.3.5 | WP_003500856.1 | -
Anthranilate synthase | Chorismate + L-Glutamine -> Anthranilate + L-Glutamate + H+ + Pyruvate | cytosol | 4.1.3.27 | WP_003497669.1 or WP_003497674.1 or WP_003498534.1 or (WP_003497669.1 and WP_003497674.1) | -
Anthranilate phosphoribosyltransferase | Anthranilate + 5-Phospho-alpha-D-ribose 1-diphosphate -> Diphosphate + N-(5-Phospho-D-ribosyl)anthranilate | cytosol | 2.4.2.18 | WP_003497669.1 or WP_003497674.1 or trpD [WP_003497676_1] | -
Phosphoribosylanthranilate isomerase (irreversible) | N-(5-Phospho-D-ribosyl)anthranilate -> 1-(2-Carboxyphenylamino)-1-deoxy-D-ribulose 5-phosphate | cytosol | 5.3.1.24 | QMP28_RS20870 [WP_003497679_1] | -
Indole-3-glycerol-phosphate synthase | 1-(2-Carboxyphenylamino)-1-deoxy-D-ribulose 5-phosphate + H+ -> C'-(3-Indolyl)-glycerol 3-phosphate + CO2 + H2O | cytosol | 4.1.1.48 | trpC [WP_003497677_1] | -
Tryptophan synthase (indoleglycerol phosphate) | C'-(3-Indolyl)-glycerol 3-phosphate + L-Serine -> Glyceraldehyde 3-phosphate + H2O + L-Tryptophan | cytosol | 4.2.1.20 | trpB [WP_003497681_1] and trpA [WP_003497683_1] | -
Tryptophan synthase (indoleglycerol phosphate) | C'-(3-Indolyl)-glycerol 3-phosphate -> Glyceraldehyde 3-phosphate + Indole | cytosol | 4.2.1.20 | trpA [WP_003497683_1] | -
Tryptophan synthase (indole) | Indole + L-Serine -> H2O + L-Tryptophan | cytosol | 4.2.1.20 | trpB [WP_003497681_1] or trpB [WP_003502394_1] | -
Phenylalanine transaminase | 2-Oxoglutarate + L-Phenylalanine <-> L-Glutamate + Phenylpyruvate | cytosol | 2.6.1.9 | WP_003497240.1 or WP_003497909.1 or WP_003498857.1 or WP_003499555.1 or QMP28_RS01660 [WP_003500935_1] or WP_003501758.1 or WP_003502067.1 | -
Tyrosine transaminase | 2-Oxoglutarate + L-Tyrosine <-> 3-(4-Hydroxyphenyl)pyruvate + L-Glutamate | cytosol | 2.6.1.1, 2.6.1.5, 2.6.1.57 | WP_003497240.1 or WP_003497909.1 or WP_003498857.1 or WP_003499555.1 or QMP28_RS01660 [WP_003500935_1] or WP_003501758.1 or WP_003502067.1 | -
Chorismate mutase | Chorismate -> Prephenate | cytosol | 5.4.99.5 | QMP28_RS19480 [WP_003497014_1] or aroF [WP_003498495_1] or QMP28_RS03115 [WP_003502898_1] | -
Prephenate dehydrogenase | Nicotinamide adenine dinucleotide + Prephenate -> 3-(4-Hydroxyphenyl)pyruvate + CO2 + Nicotinamide adenine dinucleotide - reduced | cytosol | 1.3.1.12 | WP_003498497.1 | -
Prephenate dehydratase | H+ + Prephenate -> CO2 + H2O + Phenylpyruvate | cytosol | 4.2.1.91 | QMP28_RS19480 [WP_003497014_1] | -
Quinate dehydrogenase | Nicotinamide adenine dinucleotide + Quinate <-> 3-Dehydroquinate + 2 H+ + Nicotinamide adenine dinucleotide - reduced | cytosol | 1.1.1.282 | WP_003503343.1 or WP_003503646.1 | -

Subsystem: Tyrosine, Tryptophan, and Phenylalanine Metabolism